725.21 (emmamglass/Bacterial_Pathogens_GENRE_Database): Nicotinate and nicotinamide metabolism
Organism: Haemophilus influenzae biotype aegyptius
13 reactions and 14 genes.
The model file names no subsystems; reactions are grouped by the subsystem or pathway that their identifiers have in BiGG, VMH, KEGG or MetaCyc, so a group may be only a fragment of its pathway.
Identifiers like hiq:CGSHiGG_00470 are KEGG genes, often of other species, which seem to stand in for this genome's matching genes.

1. Nad(P)(+) Transhydrogenase (B-Specific), EC 1.6.1.1, 1.6.1.2, 1.6.1.3
   NAD + NADPH <=> NADH + NADP  (cytosol)
   Genes: hiq:CGSHiGG_00470 or hit:NTHI1802

2. NAD diphosphatase, EC 3.6.1.22, 3.6.1.9
   H2O + NAD => AMP + 2 H+ + Nicotinamide ribonucleotide  (cytosol)
   Genes: hif:HIBPF_19000 or hif:HIBPF_18690

3. Atp:Nicotinamide-Nucleotide Adenylyltransferase, Nucleus, EC 2.7.7.1, 2.7.7.18
   ATP + Nicotinamide ribonucleotide <=> NAD + PPi  (cytosol)
   Genes: hif:HIBPF_15480 or gdj:Gdia_1083

4. ATP:N-ribosylnicotinamide 5'-phosphotransferase, EC 2.7.1.22
   N-Ribosylnicotinamide + ATP <=> ADP + H+ + Nicotinamide ribonucleotide  (cytosol)
   Genes: hif:HIBPF_15480

5. Nicotinamide ribonucleotide phosphohydrolase, EC 3.1.3.5
   H2O + Nicotinamide ribonucleotide <=> Phosphate + N-Ribosylnicotinamide  (cytosol)
   Genes: bana:BARAN1_0251 or hif:HIBPF_20370 or hip:CGSHiEE_04680 or hif:HIBPF_16810

6. N-Ribosylnicotinamide:orthophosphate ribosyltransferase, EC 2.4.2.1
   Phosphate + N-Ribosylnicotinamide <=> Nicotinamide + H+ + Ribose 1-phosphate  (cytosol)
   Genes: hif:HIBPF_18160

7. Nicotinate D-ribonucleoside:orthophosphate ribosyltransferase, EC 2.4.2.1
   Nicotinate D-ribonucleoside + Phosphate <=> H+ + Niacin + Ribose 1-phosphate  (cytosol)
   Genes: hif:HIBPF_18160

8. Nicotinate Phosphoribosyltransferase, EC 2.4.2.11
   Nicotinate ribonucleotide + PPi <=> Niacin + PRPP  (cytosol)
   Genes: aaxa:NCTC10138_01451

9. Quinolinate Synthase, EC 2.5.1.72
   Iminoaspartate + Glycerone-phosphate => 2 H2O + Phosphate + H+ + Quinolinate  (cytosol)
   Genes: saga:M5M_19155

10. Rxnbwi-19.X, EC 2.7.1.23
   ATP + NAD <=> NADP + ADP + H+  (cytosol)
   Genes: hif:HIBPF_00700

11. Atp:Nicotinamide-Nucleotide Adenylyltransferase, Nucleus, EC 2.7.7.1, 2.7.7.18
   ATP + Nicotinate ribonucleotide => Deamido-NAD + PPi  (cytosol)
   Genes: hif:HIBPF_15480 or gdj:Gdia_1083

12. Deamino-NAD+ nucleotidohydrolase, EC 3.6.1.22, 3.6.1.9
   H2O + Deamido-NAD <=> AMP + 2 H+ + Nicotinate ribonucleotide  (cytosol)
   Genes: hif:HIBPF_19000 or hif:HIBPF_18690

13. Nicotinate D-ribonucleotide phosphohydrolase, EC 3.1.3.5
   H2O + Nicotinate ribonucleotide => Phosphate + Nicotinate D-ribonucleoside  (cytosol)
   Genes: bana:BARAN1_0251 or hif:HIBPF_20370 or hip:CGSHiEE_04680 or hif:HIBPF_16810

Genes: aaxa:NCTC10138_01451, hiq:CGSHiGG_00470, hit:NTHI1802, hif:HIBPF_15480, gdj:Gdia_1083, hif:HIBPF_19000, hif:HIBPF_18690, hif:HIBPF_18160, bana:BARAN1_0251, hif:HIBPF_20370, hip:CGSHiEE_04680, hif:HIBPF_16810, saga:M5M_19155, hif:HIBPF_00700